One subsystem of model_Tgondii (BioSystemsUM/merlinv4_paper), a genome-scale metabolic model of Toxoplasma gondii ME49: 25 reactions and 12 genes.

reaction | equation | compartment | EC | gene rule | PMID
(S)-Hydroxyhexanoyl-CoA <=> trans-Hex-2-enoyl-CoA + H2O | (S)-Hydroxyhexanoyl-CoA ⇌ H2O + trans-Hex-2-enoyl-CoA | inside | 4.2.1.74, 4.2.1.17 | TGME49_242390 or TGME49_317705 | -
trans-Hex-2-enoyl-CoA + NADPH + H+ <=> Hexanoyl-CoA + NADP+ | trans-Hex-2-enoyl-CoA + H+ + NADPH ⇌ Hexanoyl-CoA + NADP+ | inside | 1.3.1.38, 1.3.1.8 | TGME49_289240 | -
Hexanoyl-CoA + Acetyl-CoA <=> CoA + 3-Oxooctanoyl-CoA | Hexanoyl-CoA + Acetyl-CoA ⇌ 3-Oxooctanoyl-CoA + CoA | inside | 2.3.1.16 | TGME49_273740 | -
Octanoyl-CoA + Acetyl-CoA <=> CoA + 3-Oxodecanoyl-CoA | Octanoyl-CoA + Acetyl-CoA ⇌ 3-Oxodecanoyl-CoA + CoA | inside | 2.3.1.16 | TGME49_273740 | -
Very-long-chain (3R)-3-hydroxyacyl-CoA <=> Very-long-chain trans-2,3-dehydroacyl-CoA + H2O | Very-long-chain (3R)-3-hydroxyacyl-CoA ⇌ H2O + Very-long-chain trans-2,3-dehydroacyl-CoA | inside | 4.2.1.134 | TGME49_311290 | -
Very-long-chain acyl-CoA + NADP+ <=> Very-long-chain trans-2,3-dehydroacyl-CoA + NADPH + H+ | Very-long-chain acyl-CoA + NADP+ ⇌ H+ + Very-long-chain trans-2,3-dehydroacyl-CoA + NADPH | inside | 1.3.1.93 | TGME49_285240 | -
Lauroyl-CoA + Acetyl-CoA <=> CoA + 3-Oxotetradecanoyl-CoA | Lauroyl-CoA + Acetyl-CoA ⇌ 3-Oxotetradecanoyl-CoA + CoA | inside | 2.3.1.16 | TGME49_273740 | -
Palmitoyl-CoA + H2O <=> CoA + Hexadecanoic acid | H2O + Palmitoyl-CoA ⇌ Hexadecanoic acid + CoA | inside | 3.1.2.22, 3.1.2.2 | TGME49_223510 or TGME49_262490 | -
Tetradecanoyl-CoA + Acetyl-CoA <=> CoA + 3-Oxopalmitoyl-CoA | Tetradecanoyl-CoA + Acetyl-CoA ⇌ 3-Oxopalmitoyl-CoA + CoA | inside | 2.3.1.155, 2.3.1.16 | TGME49_273740 | -
Octanoyl-CoA + NADP+ <=> trans-Oct-2-enoyl-CoA + NADPH + H+ | Octanoyl-CoA + NADP+ ⇌ trans-Oct-2-enoyl-CoA + H+ + NADPH | inside | 1.3.1.38, 1.3.1.8 | TGME49_289240 | -
(S)-3-Hydroxyoctanoyl-CoA <=> trans-Oct-2-enoyl-CoA + H2O | (S)-3-Hydroxyoctanoyl-CoA ⇌ trans-Oct-2-enoyl-CoA + H2O | inside | 4.2.1.74, 4.2.1.17 | TGME49_317705 or TGME49_242390 | -
Lauroyl-CoA + NADP+ <=> 2-trans-Dodecenoyl-CoA + NADPH + H+ | NADP+ + Lauroyl-CoA ⇌ H+ + NADPH + 2-trans-Dodecenoyl-CoA | inside | 1.3.1.38, 1.3.1.8 | TGME49_289240 | -
(S)-3-Hydroxydodecanoyl-CoA <=> 2-trans-Dodecenoyl-CoA + H2O | (S)-3-Hydroxydodecanoyl-CoA ⇌ H2O + 2-trans-Dodecenoyl-CoA | inside | 4.2.1.74, 4.2.1.17 | TGME49_242390 or TGME49_317705 | -
Acyl-CoA + Acetyl-CoA <=> CoA + 3-Oxoacyl-CoA | Acyl-CoA + Acetyl-CoA ⇌ 3-Oxoacyl-CoA + CoA | inside | 2.3.1.16 | TGME49_273740 | -
(S)-3-Hydroxyhexadecanoyl-CoA <=> trans-Hexadec-2-enoyl-CoA + H2O | (S)-3-Hydroxyhexadecanoyl-CoA ⇌ H2O + trans-Hexadec-2-enoyl-CoA | inside | 4.2.1.74, 4.2.1.17 | TGME49_242390 or TGME49_317705 | -
Palmitoyl-CoA + NADP+ <=> trans-Hexadec-2-enoyl-CoA + NADPH + H+ | NADP+ + Palmitoyl-CoA ⇌ H+ + trans-Hexadec-2-enoyl-CoA + NADPH | inside | 1.3.1.38, 1.3.1.8 | TGME49_289240 | -
Tetradecanoyl-CoA + NADP+ <=> trans-Tetradec-2-enoyl-CoA + NADPH + H+ | NADP+ + Tetradecanoyl-CoA ⇌ H+ + NADPH + trans-Tetradec-2-enoyl-CoA | inside | 1.3.1.38, 1.3.1.8 | TGME49_289240 | -
(S)-3-Hydroxytetradecanoyl-CoA <=> trans-Tetradec-2-enoyl-CoA + H2O | (S)-3-Hydroxytetradecanoyl-CoA ⇌ H2O + trans-Tetradec-2-enoyl-CoA | inside | 4.2.1.74, 4.2.1.17 | TGME49_317705 or TGME49_242390 | -
Very-long-chain acyl-CoA + Malonyl-CoA <=> Very-long-chain 3-oxoacyl-CoA + CO2 + CoA | Very-long-chain acyl-CoA + Malonyl-CoA ⇌ Very-long-chain 3-oxoacyl-CoA + CO2 + CoA | inside | 2.3.1.199 | TGME49_242380 or TGME49_253880 or TGME49_205350 or TGME49_300160 | -
Decanoyl-CoA + NADP+ <=> trans-Dec-2-enoyl-CoA + NADPH + H+ | NADP+ + Decanoyl-CoA ⇌ H+ + NADPH + trans-Dec-2-enoyl-CoA | inside | 1.3.1.38, 1.3.1.8 | TGME49_289240 | -
(S)-Hydroxydecanoyl-CoA <=> trans-Dec-2-enoyl-CoA + H2O | (S)-Hydroxydecanoyl-CoA ⇌ H2O + trans-Dec-2-enoyl-CoA | inside | 4.2.1.74, 4.2.1.17 | TGME49_317705 or TGME49_242390 | -
Acyl-CoA + NADP+ <=> trans-2,3-Dehydroacyl-CoA + NADPH + H+ | NADP+ + Acyl-CoA ⇌ H+ + NADPH + trans-2,3-Dehydroacyl-CoA | inside | 1.3.1.38 | TGME49_289240 | -
(3S)-3-Hydroxyacyl-CoA <=> trans-2,3-Dehydroacyl-CoA + H2O | (3S)-3-Hydroxyacyl-CoA ⇌ H2O + trans-2,3-Dehydroacyl-CoA | inside | 4.2.1.74, 4.2.1.17 | TGME49_317705 or TGME49_242390 | -
Decanoyl-CoA + Acetyl-CoA <=> CoA + 3-Oxododecanoyl-CoA | Decanoyl-CoA + Acetyl-CoA ⇌ CoA + 3-Oxododecanoyl-CoA | inside | 2.3.1.16 | TGME49_273740 | -
Acetyl-CoA + Butanoyl-CoA <=> CoA + 3-Oxohexanoyl-CoA | Butanoyl-CoA + Acetyl-CoA ⇌ 3-Oxohexanoyl-CoA + CoA | inside | 2.3.1.9, 2.3.1.16 | TGME49_273740 | -

Subsystem: Fatty acid elongation